L-phenylalanine biosynthesis I in an organism or community that the file does not name
Subsystem of output_orthofinder_from_UTI89 (PaulineGHG/aucomana), a genome-scale metabolic model of an organism or community that the file does not name. It holds 3 reactions and 7 genes.

- chorismate <-> prephenate in the cytosol. bifunctional chorismate mutase/prephenate dehydratase, encoded by (ECIAI1_2721) or (ECIAI1_2720).
- H+ + prephenate <-> 3-phenyl-2-oxopropanoate + H2O + CO2 in the cytosol. bifunctional chorismate mutase/prephenate dehydratase, encoded by (ECIAI1_2721) or (ECIAI1_2720).
- L-phenylalanine + 2-oxoglutarate <-> 3-phenyl-2-oxopropanoate + L-glutamate in the cytosol. aromatic-amino-acid aminotransferase, encoded by (ECIAI1_4285) or (ECIAI1_2364) or (ECIAI1_2445) or (ECIAI1_1435) or (ECIAI1_0969).

Genes: ECIAI1_2721, ECIAI1_2720, ECIAI1_4285, ECIAI1_2364, ECIAI1_2445, ECIAI1_1435, ECIAI1_0969